Organism: Mus musculus
Category: Metabolite Pathway / Metabolic

Description
A triglyceride (TG, triacylglycerol, TAG, or triacylglyceride) is an ester derived from glycerol and three fatty acids. Triglycerides are the main constituents of body fat in humans and other animals, as well as vegetable fat. They are also present in the blood to enable the bidirectional transference of adipose fat and blood glucose from the liver, and are a major component of human skin oils (Wikipedia). De novo biosynthesis of triglycerides is also known as the phosphatidic acid pathway, and it is mainly associated with the liver and adipose tissue. All membrane-localized enzymes are coloured dark green in the image. First, dihydroxyacetone phosphate (or glycerone phosphate) from glycolysis is used by the cytosolic enzyme glycerol-3-phosphate dehydrogenase [NAD(+)] to synthesize sn-glycerol 3-phosphate. Second, the mitochondrial outer membrane enzyme glycerol-3-phosphate acyltransferase esterifies an acyl-group to the sn-1 position of sn-glycerol 3-phosphate to form 1-acyl-sn-glycerol 3-phosphate (lysophosphatidic acid or LPA). The next three steps are localized to the endoplasmic reticulum membrane. The enzyme 1-acyl-sn-glycerol-3-phosphate acyltransferase converts LPA into phosphatidic acid (1,2-diacyl-sn-glycerol 3-phosphate) by esterifying an acyl-group to the sn-2 position of the glycerol backbone. Next, magnesium-dependent phosphatidate phosphatase catalyzes the conversion of phosphatidic acid into diacylglycerol. Last, the enzyme diacylglycerol O-acyltransferase synthesizes triacylglycerol from diacylglycerol and a fatty acyl-CoA.

Reactions and transport
1. NADH + Dihydroxyacetone phosphate + Hydrogen Ion => NAD + Glycerol 3-phosphate; catalyst: Glycerol-3-phosphate dehydrogenase [NAD(+)], cytoplasmic (Gpd1)
2. Glycerol 3-phosphate + Stearidonoyl-CoA => Coenzyme A + LPA(18:4(6Z,9Z,12Z,15Z)/0:0); catalyst: Glycerol-3-phosphate acyltransferase 1, mitochondrial (Gpam)
3. Transport: LPA(18:4(6Z,9Z,12Z,15Z)/0:0) [Mitochondrial Outer Membrane] => LPA(18:4(6Z,9Z,12Z,15Z)/0:0) [Endoplasmic Reticulum Membrane]
4. Docosanoyl-CoA + LPA(18:4(6Z,9Z,12Z,15Z)/0:0) => Coenzyme A + PA(18:4(6Z,9Z,12Z,15Z)/22:0); catalyst: 1-acyl-sn-glycerol-3-phosphate acyltransferase beta (Agpat2)
5. Water + PA(18:4(6Z,9Z,12Z,15Z)/22:0) => DG(18:4(6Z,9Z,12Z,15Z)/22:0/0:0) + Phosphate; catalyst: Phosphatidate phosphatase LPIN1 (Lpin1)
6. DG(18:4(6Z,9Z,12Z,15Z)/22:0/0:0) + Tetracosanoyl-CoA => Coenzyme A + TG(18:4(6Z,9Z,12Z,15Z)/22:0/24:0); catalyst: Diacylglycerol O-acyltransferase 1 (Dgat1)

Linked pathways
Glycolysis via Dihydroxyacetone phosphate

Proteins
Diacylglycerol O-acyltransferase 1 (Dgat1, Q9Z2A7); Glycerol-3-phosphate acyltransferase 1, mitochondrial (Gpam, Q61586); Phosphatidate phosphatase LPIN1 (Lpin1, Q91ZP3); 1-acyl-sn-glycerol-3-phosphate acyltransferase beta (Agpat2, Q8K3K7); Glycerol-3-phosphate dehydrogenase [NAD(+)], cytoplasmic (Gpd1, P13707)

Metabolites
Coenzyme A; DG(18:4(6Z,9Z,12Z,15Z)/22:0/0:0); Dihydroxyacetone phosphate; Docosanoyl-CoA; Glycerol 3-phosphate; Hydrogen Ion; LPA(18:4(6Z,9Z,12Z,15Z)/0:0); NAD; NADH; PA(18:4(6Z,9Z,12Z,15Z)/22:0); Phosphate; Stearidonoyl-CoA; TG(18:4(6Z,9Z,12Z,15Z)/22:0/24:0); Tetracosanoyl-CoA; Water

References
PMID 8944226, PMID 3027100, PMID 3755721, PMID 3015943, PMID 11792863, PMID 11138012, PMID 16141072

Pathway: De Novo Triacylglycerol Biosynthesis TG(18:4(6Z,9Z,12Z,15Z)/22:0/24:0) (SMP0067396, PW068406)